One subsystem of Lactobacillus reuteri strain LR0 (Tjmoutinho/Lactobacillus), a genome-scale metabolic model of Limosilactobacillus reuteri: 4 reactions and 5 genes.
The model file names no subsystems; reactions are grouped by the subsystem or pathway that their identifiers have in BiGG, VMH, KEGG or MetaCyc, so a group may be only a fragment of its pathway.

reaction | equation | compartment | EC | gene rule | PMID
L-cysteinylglycine dipeptidase | H2O + Cys-Gly <=> Glycine + L-Cysteine | cytosol | 3.4.11.1, 3.4.11.2, 3.4.11.23 | 1598_._311_._peg_._1488 or 1598_._311_._peg_._1372 | -
L-Glutamate:L-cysteine gamma-ligase (ADP-forming) | ATP + L-Glutamate + L-Cysteine => ADP + Phosphate + H+ + gamma-Glutamylcysteine | cytosol | 6.3.2.2 | 1598_._311_._peg_._1976 or 1598_._311_._peg_._540 | -
Thiosulfate:thiol sulfurtransferase | 2 GSH + H2S2O3 <=> H+ + Sulfite + Oxidized glutathione + H2S | cytosol | 2.8.1.3 | 1598_._311_._peg_._1019 | -
glutathione:NADP+ oxidoreductase | NADPH + H+ + Oxidized glutathione => NADP + 2 GSH | cytosol | 1.6.4.2, 1.8.1.7 | - | -

Genes: 1598_._311_._peg_._1976, 1598_._311_._peg_._540, 1598_._311_._peg_._1488, 1598_._311_._peg_._1372, 1598_._311_._peg_._1019

Subsystem: Glutathione metabolism